Thiamine metabolism in Staphylococcus aureus M0927
Subsystem of AGORA2 Staphylococcus aureus M0927, a genome-scale metabolic model of Staphylococcus aureus M0927, version 2.01. It holds 12 reactions and 9 genes.

reaction | equation | compartment | EC | gene rule | PMID
AHMMPS: 4-amino-5-hydroxymethyl-2-methylpyrimidine synthetase | 5-amino-1-(5-phospho-D-ribosyl)imidazole + Water → 4-Amino-5-hydroxymethyl-2-methylpyrimidine + glycolaldehyde + 0.5 O2 + hydrogenphosphate | cytosol | - | - | -
HMPK1: hydroxymethylpyrimidine kinase (ATP) | 4-Amino-5-hydroxymethyl-2-methylpyrimidine + ATP → 4-Amino-2-methyl-5-phosphomethylpyrimidine + ADP + proton | cytosol | 2.7.1.49 | B470_RS06260 | -
PMPK: phosphomethylpyrimidine kinase | 4-Amino-2-methyl-5-phosphomethylpyrimidine + ATP → 2-Methyl-4-amino-5-hydroxymethylpyrimidine diphosphate + ADP | cytosol | 2.7.4.7 | 1213734.3.2027_18.peg | -
TMPPP: thiamine-phosphate diphosphorylase | 2-Methyl-4-amino-5-hydroxymethylpyrimidine diphosphate + 4-Methyl-5-(2-phosphoethyl)-thiazole + proton → Diphosphate + Thiamin monophosphate | cytosol | 2.5.1.3 | B470_RS06250 | -
THMP: Thiamin Phosphatase | Water + Thiamin monophosphate → hydrogenphosphate + Thiamin | cytosol | 3.1.3.1, 3.1.3.100, 3.1.3.2 | - | -
TMDPK: Thiamin Pyrophosphokinase (Ec 2.7.6.2) | ATP + Thiamin → AMP + proton + Thiamine diphosphate | cytosol | 2.7.6.2 | B470_RS13155 | -
TMN: thiaminase | Water + Thiamin → 4-Amino-5-hydroxymethyl-2-methylpyrimidine + 4-Methyl-5-(2-hydroxyethyl)-thiazole + proton | cytosol | 3.5.99.2 | B470_RS06265 | -
HETZK: hydroxyethylthiazole kinase | 4-Methyl-5-(2-hydroxyethyl)-thiazole + ATP → 4-Methyl-5-(2-phosphoethyl)-thiazole + ADP + proton | cytosol | 2.7.1.50 | B470_RS06255 | -
TMPPP_1: Thiamine-phosphate diphosphorylase | 2-Methyl-4-amino-5-hydroxymethylpyrimidine diphosphate + 4-Methyl-5-[2-(phosphonooxy)ethyl]-1,3-thiazole-2-carboxylate + 2 proton ⇌ Carbon dioxide + Diphosphate + Thiamin monophosphate | cytosol | - | 1213734.3.2025_5.peg | -
AMPMS2: 4-amino-2-methyl-5-phosphomethylpyrimidine synthetase | 5-amino-1-(5-phospho-D-ribosyl)imidazole + Water + Nicotinamide adenine dinucleotide → 4-Amino-2-methyl-5-phosphomethylpyrimidine + 2 Formate + 3 proton + Nicotinamide adenine dinucleotide - reduced | cytosol | - | - | -
THII: tRNA uracil 4-sulfurtransferase | Adenylyl-[ThiS protein] + S-sulfanylcysteine-[IscS protein] + Nicotinamide adenine dinucleotide phosphate - reduced ⇌ AMP + HS-[IscS protein] + Nicotinamide adenine dinucleotide phosphate + Thiocarboxy-[ThiS protein] | cytosol | - | 1213734.3.1591_21.peg | -
THZPSN: thiazole phosphate synthesis | ATP + L-cysteine + 1-deoxy-D-xylulose 5-phosphate + L-tyrosine → 4-Hydroxy-benzyl alcohol + 4-Methyl-5-(2-phosphoethyl)-thiazole + L-alanine + AMP + Carbon dioxide + Water + proton + Diphosphate | cytosol | - | B470_RS15130 and unknown genes | -